A KEGG organism pathway
Organism: Acinetobacter baumannii 1656-2 (Prokaryotes > Bacteria > other Gammaproteobacteria > Acinetobacter)
Genes are placed on KEGG's reference pathway by orthology. The organism may not use every step.

## Reactions
L-Aspartate => 4-Phospho-L-aspartate. ATP + L-Aspartate <=> ADP + 4-Phospho-L-aspartate (R00480, EC 2.7.2.4). Catalysed by aspartate kinase: ABK1_1608.
Sulfate => Adenylyl sulfate. ATP + Sulfate <=> Diphosphate + Adenylyl sulfate (R00529, EC 2.7.7.4). Catalysed by sulfate adenylyltransferase subunit 1: ABK1_0987; sulfate adenylyltransferase subunit 2: ABK1_0986.
Pyruvate + L-Aspartate 4-semialdehyde => (2S,4S)-4-Hydroxy-2,3,4,5-tetrahydrodipicolinate. L-Aspartate 4-semialdehyde + Pyruvate <=> (2S,4S)-4-Hydroxy-2,3,4,5-tetrahydrodipicolinate + H2O (R10147, EC 4.3.3.7). Catalysed by 4-hydroxy-tetrahydrodipicolinate synthase: ABK1_0230, ABK1_3672, ABK1_0904.
(2S,4S)-4-Hydroxy-2,3,4,5-tetrahydrodipicolinate => 2,3,4,5-Tetrahydrodipicolinate. 2,3,4,5-Tetrahydrodipicolinate + NAD+ + H2O <=> (2S,4S)-4-Hydroxy-2,3,4,5-tetrahydrodipicolinate + NADH + H+ (R04198, EC 1.17.1.8). Catalysed by 4-hydroxy-tetrahydrodipicolinate reductase: ABK1_3695.
(2S,4S)-4-Hydroxy-2,3,4,5-tetrahydrodipicolinate => 2,3,4,5-Tetrahydrodipicolinate. 2,3,4,5-Tetrahydrodipicolinate + NADP+ + H2O <=> (2S,4S)-4-Hydroxy-2,3,4,5-tetrahydrodipicolinate + NADPH + H+ (R04199, EC 1.17.1.8). Catalysed by 4-hydroxy-tetrahydrodipicolinate reductase: ABK1_3695.

## Other genes on the map
ABK1_0469: Aspartate-semialdehyde dehydrogenase, NAD(P)-binding protein [K00133; EC 1.2.1.11]

Name of this pathway: Monobactam biosynthesis - Acinetobacter baumannii 1656-2
KEGG pathway abx00261
Class: Metabolism > Biosynthesis of other secondary metabolites
